One subsystem of P1_A12 (Mvgnu/glyclact), a genome-scale metabolic model of an organism or community that the file does not name: 53 reactions and 38 genes.
The model file names no subsystems; reactions are grouped by the subsystem or pathway that their identifiers have in BiGG, VMH, KEGG or MetaCyc, so a group may be only a fragment of its pathway.

1. 3-hydroxyacyl-[acyl-carrier-protein] dehydratase (n-C8:0), EC 2.3.1.-, 2.3.1.85, 2.3.1.86, 4.2.1.58, 4.2.1.59, 4.2.1.61
   (R)-3-Hydroxyoctanoyl-[acyl-carrier protein] -> H2O + Trans-Oct-2-enoyl-[acyl-carrier protein]  (cytosol)
   Genes: NNCKHBMJ_00351 or NNCKHBMJ_03327

2. Enoyl-[acyl-carrier-protein] reductase (NADH) (n-C8:0), EC 2.3.1.-
   H+ + NADH + Trans-Oct-2-enoyl-[acyl-carrier protein] -> NAD+ + Octanoyl-ACP (n-C8:0ACP)  (cytosol)
   Genes: NNCKHBMJ_02378

3. Fatty-acyl-ACP hydrolase, EC 3.1.2.21
   H2O + Octanoyl-ACP (n-C8:0ACP) -> Acyl carrier protein + H+ + Octanoate (n-C8:0)  (cytosol)
   Genes: NNCKHBMJ_01093

4. Acyl-[acyl-carrier-protein] synthetase  (n-C14:1), EC 6.2.1.20
   Acyl carrier protein + ATP + Tetradecenoate (n-C14:1) -> AMP + Diphosphate + Cis-tetradec-7-enoyl-[acyl-carrier protein] (n-C14:1)  (cytosol)
   Genes: NNCKHBMJ_02307 or (NNCKHBMJ_00484 and NNCKHBMJ_03165)

5. Fatty-acyl-ACP hydrolase, EC 3.1.2.14
   H2O + Cis-tetradec-7-enoyl-[acyl-carrier protein] (n-C14:1) -> Acyl carrier protein + H+ + Tetradecenoate (n-C14:1)  (cytosol)
   Genes: NNCKHBMJ_01093

6. Acyl-[acyl-carrier-protein] synthetase  (n-C16:1)
   Acyl carrier protein + ATP + Hexadecenoate (n-C16:1) -> AMP + Cis-hexadec-9-enoyl-[acyl-carrier protein] (n-C16:1) + Diphosphate  (cytosol)
   Genes: NNCKHBMJ_02307 or (NNCKHBMJ_00484 and NNCKHBMJ_03165)

7. Fatty-acyl-ACP hydrolase, EC 3.1.2.14
   H2O + Cis-hexadec-9-enoyl-[acyl-carrier protein] (n-C16:1) -> Acyl carrier protein + H+ + Hexadecenoate (n-C16:1)  (cytosol)
   Genes: NNCKHBMJ_01093

8. Acyl-[acyl-carrier-protein] synthetase  (n-C12:0), EC 6.2.1.
   Acyl carrier protein + ATP + Dodecanoate (n-C12:0) -> AMP + Dodecanoyl-ACP (n-C12:0ACP) + Diphosphate  (cytosol)
   Genes: NNCKHBMJ_02307 or (NNCKHBMJ_00484 and NNCKHBMJ_03165)

9. Fatty-acyl-ACP hydrolase, EC 3.1.2.21
   Dodecanoyl-ACP (n-C12:0ACP) + H2O -> Acyl carrier protein + Dodecanoate (n-C12:0) + H+  (cytosol)
   Genes: NNCKHBMJ_01093

10. Acyl-[acyl-carrier-protein] synthetase  (n-C8:0), EC 6.2.1.
   Acyl carrier protein + ATP + Octanoate (n-C8:0) -> AMP + Octanoyl-ACP (n-C8:0ACP) + Diphosphate  (cytosol)
   Genes: NNCKHBMJ_02307 or (NNCKHBMJ_00484 and NNCKHBMJ_03165)

11. Enoyl-[acyl-carrier-protein] reductase (NADPH) (n-C8:0), EC 2.3.1.86
   H+ + NADPH + Trans-Oct-2-enoyl-[acyl-carrier protein] -> NADP+ + Octanoyl-ACP (n-C8:0ACP)  (cytosol)
   Genes: NNCKHBMJ_02378

12. D-alanine-D-alanine ligase (reversible), EC 6.3.2.4
   2 D-Alanine + ATP <-> ADP + D-Alanyl-D-alanine + H+ + Phosphate  (cytosol)
   Genes: NNCKHBMJ_01064 or NNCKHBMJ_03413 or NNCKHBMJ_03414

13. UDP-N-acetylmuramoyl-L-alanyl-D-glutamyl-meso-2,6-diaminopimeloyl-D-alanyl-D-alanine synthetase, EC 6.3.2.10
   D-Alanyl-D-alanine + ATP + UDP-N-acetylmuramoyl-L-alanyl-D-gamma-glutamyl-meso-2,6-diaminopimelate -> ADP + H+ + Phosphate + UDP-N-acetylmuramoyl-L-alanyl-D-glutamyl-meso-2,6-diaminopimeloyl-D-alanyl-D-alanine  (cytosol)
   Genes: NNCKHBMJ_03420

14. Phospho-N-acetylmuramoyl-pentapeptide-transferase (meso-2,6-diaminopimelate), EC 2.7.8.13
   Undecaprenyl phosphate + UDP-N-acetylmuramoyl-L-alanyl-D-glutamyl-meso-2,6-diaminopimeloyl-D-alanyl-D-alanine -> Undecaprenyl-diphospho-N-acetylmuramoyl-L-alanyl-D-glutamyl-meso-2,6-diaminopimeloyl-D-alanyl-D-alanine + UMP  (cytosol)
   Genes: NNCKHBMJ_03419

15. UDP-N-acetylglucosamine-N-acetylmuramyl-(pentapeptide)pyrophosphoryl-undecaprenol N-acetylglucosamine transferase, EC 2.4.1.227
   UDP-N-acetyl-D-glucosamine + Undecaprenyl-diphospho-N-acetylmuramoyl-L-alanyl-D-glutamyl-meso-2,6-diaminopimeloyl-D-alanyl-D-alanine -> H+ + Undecaprenyl-diphospho-N-acetylmuramoyl-(N-acetylglucosamine)-L-ala-D-glu-meso-2,6-diaminopimeloyl-D-ala-D-ala + UDP  (cytosol)
   Genes: NNCKHBMJ_03416

16. Ethanolamine ammonia-lyase, EC 4.3.1.7
   Ethanolamine -> Acetaldehyde + Ammonium  (cytosol)
   Genes: NNCKHBMJ_04103 or (NNCKHBMJ_04103 and NNCKHBMJ_04104)

17. Fatty-acid-CoA ligase (decanoate transport via vectoral Co-A coupling)
   ATP [cytosol] + CoA [cytosol] + Decanoate (n-C10:0) [periplasm] + H+ [periplasm] -> AMP [cytosol] + Decanoyl-CoA (n-C10:0CoA) [cytosol] + H+ [cytosol] + Diphosphate [cytosol]
   Genes: NNCKHBMJ_00781 or NNCKHBMJ_02783

18. Fatty-acid-CoA thioesterase (decanoate), EC 3.1.2.2
   Decanoyl-CoA (n-C10:0CoA) + H2O -> CoA + Decanoate (n-C10:0) + H+  (cytosol)
   Genes: NNCKHBMJ_01149

19. Fatty-acid-CoA ligase (dodecanoate transport via vectoral Co-A coupling)
   ATP [cytosol] + CoA [cytosol] + Dodecanoate (n-C12:0) [periplasm] + H+ [periplasm] -> AMP [cytosol] + Dodecanoyl-CoA (n-C12:0CoA) [cytosol] + H+ [cytosol] + Diphosphate [cytosol]
   Genes: NNCKHBMJ_00781 or NNCKHBMJ_02783

20. Fatty-acid-CoA thioesterase (dodecanoate), EC 3.1.2.2
   Dodecanoyl-CoA (n-C12:0CoA) + H2O -> CoA + Dodecanoate (n-C12:0) + H+  (cytosol)
   Genes: NNCKHBMJ_01149

21. Fatty-acid-CoA ligase (tetradecanoate transport via vectoral Co-A coupling)
   ATP [cytosol] + CoA [cytosol] + H+ [periplasm] + Tetradecanoate (n-C14:0) [periplasm] -> AMP [cytosol] + H+ [cytosol] + Diphosphate [cytosol] + Tetradecanoyl-CoA (n-C14:0CoA) [cytosol]
   Genes: NNCKHBMJ_00781 or NNCKHBMJ_02783

22. Fatty-acid-CoA thioesterase (tetradecanoate), EC 3.1.2.2
   H2O + Tetradecanoyl-CoA (n-C14:0CoA) -> CoA + H+ + Tetradecanoate (n-C14:0)  (cytosol)
   Genes: NNCKHBMJ_01149 or NNCKHBMJ_02414

23. Fatty-acid-CoA ligase (tetradecenoate transport via vectoral Co-A coupling)
   ATP [cytosol] + CoA [cytosol] + H+ [periplasm] + Tetradecenoate (n-C14:1) [periplasm] -> AMP [cytosol] + H+ [cytosol] + Diphosphate [cytosol] + Tetradecenoyl-CoA (n-C14:1CoA) [cytosol]
   Genes: NNCKHBMJ_00781 or NNCKHBMJ_02783

24. Fatty-acid-CoA thioesterase (tetradecenoate)
   H2O + Tetradecenoyl-CoA (n-C14:1CoA) -> CoA + H+ + Tetradecenoate (n-C14:1)  (cytosol)
   Genes: NNCKHBMJ_01149

25. Fatty-acid-CoA ligase (hexadecanoate transport via vectoral Co-A coupling)
   ATP [cytosol] + CoA [cytosol] + H+ [periplasm] + Hexadecanoate (n-C16:0) [periplasm] -> AMP [cytosol] + H+ [cytosol] + Palmitoyl-CoA (n-C16:0CoA) [cytosol] + Diphosphate [cytosol]
   Genes: NNCKHBMJ_00781 or NNCKHBMJ_02783

26. Fatty-acid-CoA thioesterase (hexadecanoate), EC 3.1.2.2, 3.1.2.22
   H2O + Palmitoyl-CoA (n-C16:0CoA) -> CoA + H+ + Hexadecanoate (n-C16:0)  (cytosol)
   Genes: NNCKHBMJ_01149 or NNCKHBMJ_02414

27. Fatty-acid-CoA ligase (hexadecenoate transport via vectoral Co-A coupling)
   ATP [cytosol] + CoA [cytosol] + H+ [periplasm] + Hexadecenoate (n-C16:1) [periplasm] -> AMP [cytosol] + H+ [cytosol] + Hexadecenoyl-CoA (n-C16:1CoA) [cytosol] + Diphosphate [cytosol]
   Genes: NNCKHBMJ_00781 or NNCKHBMJ_02783

28. Fatty-acid-CoA thioesterase (hexadecenoate)
   H2O + Hexadecenoyl-CoA (n-C16:1CoA) -> CoA + H+ + Hexadecenoate (n-C16:1)  (cytosol)
   Genes: NNCKHBMJ_01149 or NNCKHBMJ_02414

29. Fatty-acid-CoA ligase (octadecanoate transport via vectoral Co-A coupling)
   ATP [cytosol] + CoA [cytosol] + H+ [periplasm] + Octadecanoate (n-C18:0) [periplasm] -> AMP [cytosol] + H+ [cytosol] + Diphosphate [cytosol] + Stearoyl-CoA (n-C18:0CoA) [cytosol]
   Genes: NNCKHBMJ_00781 or NNCKHBMJ_02783

30. Fatty-acid-CoA thioesterase (octadecanoate), EC 3.1.2.2
   H2O + Stearoyl-CoA (n-C18:0CoA) -> CoA + H+ + Octadecanoate (n-C18:0)  (cytosol)
   Genes: NNCKHBMJ_01149

31. Fatty-acid-CoA ligase (octadecenoate transport via vectoral Co-A coupling)
   ATP [cytosol] + CoA [cytosol] + H+ [periplasm] + Octadecenoate (n-C18:1) [periplasm] -> AMP [cytosol] + H+ [cytosol] + Octadecenoyl-CoA (n-C18:1CoA) [cytosol] + Diphosphate [cytosol]
   Genes: NNCKHBMJ_00781 or NNCKHBMJ_02783

32. Fatty-acid-CoA thioesterase (octadecenoate)
   H2O + Octadecenoyl-CoA (n-C18:1CoA) -> CoA + H+ + Octadecenoate (n-C18:1)  (cytosol)
   Genes: NNCKHBMJ_01149

33. Fatty-acid-CoA ligase (hexanoate transport via vectoral Co-A coupling)
   ATP [cytosol] + CoA [cytosol] + H+ [periplasm] + Hexanoate (n-C6:0) [periplasm] -> AMP [cytosol] + H+ [cytosol] + Hexanoyl-CoA (n-C6:0CoA) [cytosol] + Diphosphate [cytosol]
   Genes: NNCKHBMJ_00781 or NNCKHBMJ_02783

34. Fatty-acid-CoA thioesterase (hexanoate)
   H2O + Hexanoyl-CoA (n-C6:0CoA) -> CoA + H+ + Hexanoate (n-C6:0)  (cytosol)
   Genes: NNCKHBMJ_01149

35. Fatty-acid-CoA ligase (octanoate transport via vectoral Co-A coupling)
   ATP [cytosol] + CoA [cytosol] + H+ [periplasm] + Octanoate (n-C8:0) [periplasm] -> AMP [cytosol] + H+ [cytosol] + Octanoyl-CoA (n-C8:0CoA) [cytosol] + Diphosphate [cytosol]
   Genes: NNCKHBMJ_00781 or NNCKHBMJ_02783

36. Fatty-acid-CoA thioesterase (octanoate)
   H2O + Octanoyl-CoA (n-C8:0CoA) -> CoA + H+ + Octanoate (n-C8:0)  (cytosol)
   Genes: NNCKHBMJ_01149

37. Glucosamine-1-phosphate N-acetyltransferase, EC 2.3.1.157, 2.3.1.4
   Acetyl-CoA + D-Glucosamine 1-phosphate -> N-Acetyl-D-glucosamine 1-phosphate + CoA + H+  (cytosol)
   Genes: NNCKHBMJ_01753 or NNCKHBMJ_04336

38. UDP-N-acetylglucosamine diphosphorylase, EC 2.7.7.23
   N-Acetyl-D-glucosamine 1-phosphate + H+ + UTP -> Diphosphate + UDP-N-acetyl-D-glucosamine  (cytosol)
   Genes: NNCKHBMJ_01753 or NNCKHBMJ_04336

39. UDP-N-acetylglucosamine 1-carboxyvinyltransferase, EC 2.5.1.7
   Phosphoenolpyruvate + UDP-N-acetyl-D-glucosamine -> Phosphate + UDP-N-acetyl-3-O-(1-carboxyvinyl)-D-glucosamine  (cytosol)
   Genes: NNCKHBMJ_02514

40. UDP-N-acetylenolpyruvoylglucosamine reductase, EC 1.3.1.98
   H+ + NADPH + UDP-N-acetyl-3-O-(1-carboxyvinyl)-D-glucosamine -> NADP+ + UDP-N-acetylmuramate  (cytosol)
   Genes: NNCKHBMJ_04790

41. UDP-N-acetylmuramoyl-L-alanine synthetase, EC 6.3.2.8
   L-Alanine + ATP + UDP-N-acetylmuramate -> ADP + H+ + Phosphate + UDP-N-acetylmuramoyl-L-alanine  (cytosol)
   Genes: NNCKHBMJ_03415

42. UDP-N-acetylmuramoyl-L-alanyl-D-glutamate synthetase, EC 6.3.2.9
   ATP + D-Glutamate + UDP-N-acetylmuramoyl-L-alanine -> ADP + H+ + Phosphate + UDP-N-acetylmuramoyl-L-alanyl-D-glutamate  (cytosol)
   Genes: NNCKHBMJ_03418

43. UDP-N-acetylmuramoyl-L-alanyl-D-glutamyl-meso-2,6-diaminopimelate synthetase, EC 6.3.2.13
   Meso-2,6-Diaminoheptanedioate + ATP + UDP-N-acetylmuramoyl-L-alanyl-D-glutamate -> ADP + H+ + Phosphate + UDP-N-acetylmuramoyl-L-alanyl-D-gamma-glutamyl-meso-2,6-diaminopimelate  (cytosol)
   Genes: NNCKHBMJ_03421

44. UTP-glucose-1-phosphate uridylyltransferase (irreversible), EC 2.7.7.64, 2.7.7.9
   D-Glucose 1-phosphate + H+ + UTP -> Diphosphate + UDPglucose  (cytosol)
   Genes: NNCKHBMJ_02430 or (NNCKHBMJ_02430 and NNCKHBMJ_04773)

45. Glutamine-fructose-6-phosphate transaminase, EC 2.6.1.16
   D-Fructose 6-phosphate + L-Glutamine -> D-Glucosamine 6-phosphate + L-Glutamate  (cytosol)
   Genes: NNCKHBMJ_01752

46. Phosphoglucosamine mutase, EC 5.4.2.10
   D-Glucosamine 1-phosphate <-> D-Glucosamine 6-phosphate  (cytosol)
   Genes: NNCKHBMJ_02528

47. Glutamate racemase, EC 5.1.1.3
   D-Glutamate <-> L-Glutamate  (cytosol)
   Genes: NNCKHBMJ_04140

48. Myo-inositol 1-phosphatase, EC 3.1.3.25
   H2O + 1D-myo-Inositol 1-phosphate -> Myo-Inositol + Phosphate  (cytosol)
   Genes: NNCKHBMJ_04023

49. Undecaprenyl-diphosphatase
   H2O + Undecaprenyl diphosphate -> H+ + Phosphate + Undecaprenyl phosphate  (cytosol)
   Genes: NNCKHBMJ_00213 or NNCKHBMJ_02389 or NNCKHBMJ_02664

50. Undecaprenyl phosphate transport (external to cytoplasm)
   Undecaprenyl phosphate [extracellular space] -> Undecaprenyl phosphate [cytosol]

51. GDP-mannose mannosyl hydrolase
   GDP-D-mannose + H2O -> GDP + H+ + D-Mannose  (cytosol)
   Genes: NNCKHBMJ_01784

52. GDP-mannose phyrophosphatase, EC 3.6.1.-, 3.6.1.21
   GDP-D-mannose + H2O -> GMP + 2 H+ + D-Mannose 1-phosphate  (cytosol)
   Genes: NNCKHBMJ_04087

53. Mannose-1-phosphate guanylyltransferase (GDP), EC 2.7.7.22
   GDP + H+ + D-Mannose 1-phosphate -> GDP-D-mannose + Phosphate  (cytosol)
   Genes: NNCKHBMJ_01782

Genes: NNCKHBMJ_00351, NNCKHBMJ_03327, NNCKHBMJ_02307, NNCKHBMJ_00484, NNCKHBMJ_03165, NNCKHBMJ_01064, NNCKHBMJ_03413, NNCKHBMJ_03414, NNCKHBMJ_02378, NNCKHBMJ_04103, NNCKHBMJ_04104, NNCKHBMJ_01093, NNCKHBMJ_01149, NNCKHBMJ_02414, NNCKHBMJ_00781, NNCKHBMJ_02783, NNCKHBMJ_01753, NNCKHBMJ_04336, NNCKHBMJ_02430, NNCKHBMJ_04773, NNCKHBMJ_01784, NNCKHBMJ_04087, NNCKHBMJ_01752, NNCKHBMJ_04140, NNCKHBMJ_01782, NNCKHBMJ_04023, NNCKHBMJ_03419, NNCKHBMJ_02528, NNCKHBMJ_03421, NNCKHBMJ_02514, NNCKHBMJ_03416, NNCKHBMJ_03418, NNCKHBMJ_03415, NNCKHBMJ_04790, NNCKHBMJ_00213, NNCKHBMJ_02389, NNCKHBMJ_02664, NNCKHBMJ_03420

Subsystem: Cell Envelope Biosynthesis